One subsystem of Path2Models BMID000000140493, a genome-scale metabolic model of Methanocaldococcus jannaschii (strain ATCC 43067 / DSM 2661 / JAL-1 / JCM 10045 / NBRC 100440): 6 reactions and 12 genes.
The model assigns no subsystems; reactions are grouped by the KEGG pathway of their KEGG reaction, so a group may be only a fragment of its pathway. Arrows are two-way because the pipeline did not curate directions.

- H(+) + CoA + (3S)-3-hydroxy-3-methylglutaryl-CoA(5-) <-> acetoacetyl-CoA(4-) + H2O + acetyl-CoA(4-) in the intracellular. acetyl-CoA:acetoacetyl-CoA C-acetyltransferase (thioester-hydrolysing, carboxymethyl-forming) (EC 2.3.3.10, 4.1.3.5), encoded by MJ_RS08255.
- CoA + acetoacetyl-CoA(4-) <-> 2 acetyl-CoA(4-) in the intracellular. Acetyl-CoA:acetyl-CoA C-acetyltransferase (EC 2.3.1.16, 2.3.1.9), encoded by MJ_RS08270.
- H(+) + CO(2) + reduced ferredoxin + acetyl-CoA(4-) <-> CoA + oxidized ferredoxin + pyruvate in the intracellular. pyruvate:ferredoxin 2-oxidoreductase (CoA-acetylating) (EC 1.2.7.-, 1.2.7.1), encoded by porB or porA or porD or porC or MJ_RS03365.
- H(+) + 2 pyruvate <-> CO(2) + 2-acetyllactate in the intracellular. pyruvate:pyruvate acetaldehydetransferase (decarboxylating) (EC 2.2.1.6, 4.1.3.18), encoded by ilvN or MJ_RS01470 or MJ_RS03495.
- CoA + pyruvate <-> acetyl-CoA(4-) + formate in the intracellular. Acetyl-CoA:formate C-acetyltransferase (EC 1.97.1.4, 2.3.1.54), encoded by porB or porA or porD or porC or MJ_RS03365.
- succinate(2-) + Ubiquinone <-> Ubiquinol + fumarate(2-) in the intracellular. Succinate:ubiquinone oxidoreductase (EC 1.3.5.1), encoded by tfrA or tfrB.

Genes: porB, porA, porD, porC, MJ_RS03365, MJ_RS08270, MJ_RS08255, ilvN, MJ_RS01470, MJ_RS03495, tfrA, tfrB

Subsystem: Butanoate metabolism